Phosphatidylinositol transfer protein alpha isoform (gene PITPNA, UniProt Q00169, HMDBP02524, locus 17p13.3); also called PI-TP-alpha, PtdIns transfer protein alpha, PtdInsTP alpha (part 3 of 10)

Organism: Homo sapiens

Associated metabolites:
PC(14:0/20:4(6Z,8E,10E,14Z)-2OH(5S,12R)); PC(14:0/20:4(7E,9E,11Z,13E)-3OH(5S,6R,15S)); PC(14:0/20:4(8Z,11Z,14Z,17Z)-2OH(5S,6R)); PC(14:0/20:5(5Z,8Z,10E,14Z,17Z)-OH(12)); PC(14:0/20:5(5Z,8Z,11Z,14Z,16E)-OH(18)); PC(14:0/20:5(5Z,8Z,11Z,14Z,16E)-OH(18R)); PC(14:0/20:5(6E,8Z,11Z,14Z,17Z)-OH(5)); PC(14:0/20:5(7Z,9Z,11E,13E,17Z)-3OH(5,6,15)); PC(14:0/22:5(4Z,7Z,10Z,13Z,19Z)-O(16,17)); PC(14:0/22:6(4Z,7Z,10Z,12E,16Z,19Z)-OH(14)); PC(14:0/22:6(4Z,7Z,10Z,13E,15E,19Z)-OH(17)); PC(14:0/22:6(4Z,7Z,11E,13Z,15E,19Z)-2OH(10S,17)); PC(14:0/22:6(4Z,8Z,10Z,13Z,16Z,19Z)-OH(7)); PC(14:0/22:6(5Z,7Z,10Z,13Z,16Z,19Z)-OH(4)); PC(14:0/22:6(5Z,8E,10Z,13Z,15E,19Z)-2OH(7S, 17S)); PC(14:0/5-iso PGF2VI); PC(14:0/6 keto-PGF1alpha); PC(14:0/LTE4); PC(14:0/PGD1); PC(14:0/PGD2); PC(14:0/PGE1); PC(14:0/PGE2); PC(14:0/PGF1alpha); PC(14:0/PGF2alpha); PC(14:0/PGJ2); PC(14:0/TXB2); PC(14:1(9Z)/18:1(12Z)-2OH(9,10)); PC(14:1(9Z)/18:1(12Z)-O(9S,10R)); PC(14:1(9Z)/18:1(9Z)-O(12,13)); PC(14:1(9Z)/18:2(10E,12Z)+=O(9)); PC(14:1(9Z)/18:2(9Z,11E)+=O(13)); PC(14:1(9Z)/18:3(10,12,15)-OH(9)); PC(14:1(9Z)/18:3(9,11,15)-OH(13)); PC(14:1(9Z)/20:3(5Z,11Z,14Z)-O(8,9)); PC(14:1(9Z)/20:3(5Z,8Z,11Z)-O(14R,15S)); PC(14:1(9Z)/20:3(5Z,8Z,14Z)-O(11S,12R)); PC(14:1(9Z)/20:3(6,8,11)-OH(5)); PC(14:1(9Z)/20:3(8Z,11Z,14Z)-2OH(5,6)); PC(14:1(9Z)/20:3(8Z,11Z,14Z)-O(5,6)); PC(14:1(9Z)/20:4(5E,8Z,12Z,14Z)-OH(11R)); PC(14:1(9Z)/20:4(5Z,7E,11Z,14Z)-OH(9)); PC(14:1(9Z)/20:4(5Z,8Z,10E,14Z)-OH(12S)); PC(14:1(9Z)/20:4(5Z,8Z,11Z,13E)+=O(15)); PC(14:1(9Z)/20:4(5Z,8Z,11Z,13E)-OH(15S)); PC(14:1(9Z)/20:4(5Z,8Z,11Z,14Z)-OH(16R)); PC(14:1(9Z)/20:4(5Z,8Z,11Z,14Z)-OH(17)); PC(14:1(9Z)/20:4(5Z,8Z,11Z,14Z)-OH(18R)); PC(14:1(9Z)/20:4(5Z,8Z,11Z,14Z)-OH(19S)); PC(14:1(9Z)/20:4(5Z,8Z,11Z,14Z)-OH(20)); PC(14:1(9Z)/20:4(6E,8Z,11Z,13E)-2OH(5S,15S)); PC(14:1(9Z)/20:4(6E,8Z,11Z,14Z)+=O(5)); PC(14:1(9Z)/20:4(6E,8Z,11Z,14Z)-OH(5S)); PC(14:1(9Z)/20:4(6Z,8E,10E,14Z)-2OH(5S,12R)); PC(14:1(9Z)/20:4(7E,9E,11Z,13E)-3OH(5S,6R,15S)); PC(14:1(9Z)/20:4(8Z,11Z,14Z,17Z)-2OH(5S,6R)); PC(14:1(9Z)/20:5(5Z,8Z,10E,14Z,17Z)-OH(12)); PC(14:1(9Z)/20:5(5Z,8Z,11Z,14Z,16E)-OH(18)); PC(14:1(9Z)/20:5(5Z,8Z,11Z,14Z,16E)-OH(18R)); PC(14:1(9Z)/20:5(6E,8Z,11Z,14Z,17Z)-OH(5)); PC(14:1(9Z)/20:5(7Z,9Z,11E,13E,17Z)-3OH(5,6,15)); PC(14:1(9Z)/22:5(4Z,7Z,10Z,13Z,19Z)-O(16,17)); PC(14:1(9Z)/22:6(4Z,7Z,10Z,12E,16Z,19Z)-OH(14)); PC(14:1(9Z)/22:6(4Z,7Z,10Z,13E,15E,19Z)-OH(17)); PC(14:1(9Z)/22:6(4Z,7Z,11E,13Z,15E,19Z)-2OH(10S,17)); PC(14:1(9Z)/22:6(4Z,8Z,10Z,13Z,16Z,19Z)-OH(7)); PC(14:1(9Z)/22:6(5Z,7Z,10Z,13Z,16Z,19Z)-OH(4)); PC(14:1(9Z)/22:6(5Z,8E,10Z,13Z,15E,19Z)-2OH(7S, 17S)); PC(14:1(9Z)/5-iso PGF2VI); PC(14:1(9Z)/6 keto-PGF1alpha); PC(14:1(9Z)/LTE4); PC(14:1(9Z)/PGD1); PC(14:1(9Z)/PGD2); PC(14:1(9Z)/PGE1); PC(14:1(9Z)/PGE2); PC(14:1(9Z)/PGF1alpha); PC(14:1(9Z)/PGF2alpha); PC(14:1(9Z)/PGJ2); PC(14:1(9Z)/TXB2); PC(15:0/18:1(12Z)-2OH(9,10)); PC(15:0/18:1(12Z)-O(9S,10R)); PC(15:0/18:1(9Z)-O(12,13)); PC(15:0/18:2(10E,12Z)+=O(9)); PC(15:0/18:2(9Z,11E)+=O(13)); PC(15:0/18:3(10,12,15)-OH(9)); PC(15:0/18:3(9,11,15)-OH(13)); PC(15:0/20:3(5Z,11Z,14Z)-O(8,9)); PC(15:0/20:3(5Z,8Z,11Z)-O(14R,15S)); PC(15:0/20:3(5Z,8Z,14Z)-O(11S,12R)); PC(15:0/20:3(6,8,11)-OH(5)); PC(15:0/20:3(8Z,11Z,14Z)-2OH(5,6)); PC(15:0/20:3(8Z,11Z,14Z)-O(5,6)); PC(15:0/20:4(5E,8Z,12Z,14Z)-OH(11R)); PC(15:0/20:4(5Z,7E,11Z,14Z)-OH(9)); PC(15:0/20:4(5Z,8Z,10E,14Z)-OH(12S)); PC(15:0/20:4(5Z,8Z,11Z,13E)+=O(15)); PC(15:0/20:4(5Z,8Z,11Z,13E)-OH(15S)); PC(15:0/20:4(5Z,8Z,11Z,14Z)-OH(16R)); PC(15:0/20:4(5Z,8Z,11Z,14Z)-OH(17)); PC(15:0/20:4(5Z,8Z,11Z,14Z)-OH(18R)); PC(15:0/20:4(5Z,8Z,11Z,14Z)-OH(19S)); PC(15:0/20:4(5Z,8Z,11Z,14Z)-OH(20)); PC(15:0/20:4(6E,8Z,11Z,13E)-2OH(5S,15S)); PC(15:0/20:4(6E,8Z,11Z,14Z)+=O(5)); PC(15:0/20:4(6E,8Z,11Z,14Z)-OH(5S)); PC(15:0/20:4(6Z,8E,10E,14Z)-2OH(5S,12R)); PC(15:0/20:4(7E,9E,11Z,13E)-3OH(5S,6R,15S)); PC(15:0/20:4(8Z,11Z,14Z,17Z)-2OH(5S,6R)); PC(15:0/20:5(5Z,8Z,10E,14Z,17Z)-OH(12)); PC(15:0/20:5(5Z,8Z,11Z,14Z,16E)-OH(18)); PC(15:0/20:5(5Z,8Z,11Z,14Z,16E)-OH(18R)); PC(15:0/20:5(6E,8Z,11Z,14Z,17Z)-OH(5)); PC(15:0/20:5(7Z,9Z,11E,13E,17Z)-3OH(5,6,15)); PC(15:0/22:5(4Z,7Z,10Z,13Z,19Z)-O(16,17)); PC(15:0/22:6(4Z,7Z,10Z,12E,16Z,19Z)-OH(14)); PC(15:0/22:6(4Z,7Z,10Z,13E,15E,19Z)-OH(17)); PC(15:0/22:6(4Z,7Z,11E,13Z,15E,19Z)-2OH(10S,17)); PC(15:0/22:6(4Z,8Z,10Z,13Z,16Z,19Z)-OH(7)); PC(15:0/22:6(5Z,7Z,10Z,13Z,16Z,19Z)-OH(4)); PC(15:0/22:6(5Z,8E,10Z,13Z,15E,19Z)-2OH(7S, 17S)); PC(15:0/5-iso PGF2VI); PC(15:0/6 keto-PGF1alpha); PC(15:0/LTE4); PC(15:0/PGD1); PC(15:0/PGD2); PC(15:0/PGE1); PC(15:0/PGE2); PC(15:0/PGF1alpha); PC(15:0/PGF2alpha); PC(15:0/PGJ2); PC(15:0/TXB2); PC(16:0/18:1(12Z)-2OH(9,10)); PC(16:0/18:1(12Z)-O(9S,10R)); PC(16:0/18:1(9Z)-O(12,13)); PC(16:0/18:2(10E,12Z)+=O(9)); PC(16:0/18:2(9Z,11E)+=O(13)); PC(16:0/18:3(10,12,15)-OH(9)); PC(16:0/18:3(9,11,15)-OH(13)); PC(16:0/19:0); PC(16:0/20:3(5Z,11Z,14Z)-O(8,9)); PC(16:0/20:3(5Z,8Z,11Z)-O(14R,15S)); PC(16:0/20:3(5Z,8Z,14Z)-O(11S,12R)); PC(16:0/20:3(6,8,11)-OH(5)); PC(16:0/20:3(8Z,11Z,14Z)-2OH(5,6)); PC(16:0/20:3(8Z,11Z,14Z)-O(5,6)); PC(16:0/20:4(5E,8Z,12Z,14Z)-OH(11R)); PC(16:0/20:4(5Z,7E,11Z,14Z)-OH(9)); PC(16:0/20:4(5Z,8Z,10E,14Z)-OH(12S)); PC(16:0/20:4(5Z,8Z,11Z,13E)+=O(15)); PC(16:0/20:4(5Z,8Z,11Z,13E)-OH(15S)); PC(16:0/20:4(5Z,8Z,11Z,14Z)-OH(16R)); PC(16:0/20:4(5Z,8Z,11Z,14Z)-OH(17)); PC(16:0/20:4(5Z,8Z,11Z,14Z)-OH(18R)); PC(16:0/20:4(5Z,8Z,11Z,14Z)-OH(19S)); PC(16:0/20:4(5Z,8Z,11Z,14Z)-OH(20)); PC(16:0/20:4(6E,8Z,11Z,13E)-2OH(5S,15S)); PC(16:0/20:4(6E,8Z,11Z,14Z)+=O(5)); PC(16:0/20:4(6E,8Z,11Z,14Z)-OH(5S)); PC(16:0/20:4(6Z,8E,10E,14Z)-2OH(5S,12R)); PC(16:0/20:4(7E,9E,11Z,13E)-3OH(5S,6R,15S)); PC(16:0/20:4(8Z,11Z,14Z,17Z)-2OH(5S,6R)); PC(16:0/20:5(5Z,8Z,10E,14Z,17Z)-OH(12)); PC(16:0/20:5(5Z,8Z,11Z,14Z,16E)-OH(18)); PC(16:0/20:5(5Z,8Z,11Z,14Z,16E)-OH(18R)); PC(16:0/20:5(6E,8Z,11Z,14Z,17Z)-OH(5)); PC(16:0/20:5(7Z,9Z,11E,13E,17Z)-3OH(5,6,15)); PC(16:0/22:5(4Z,7Z,10Z,13Z,19Z)-O(16,17)); PC(16:0/22:6(4Z,7Z,10Z,12E,16Z,19Z)-OH(14)); PC(16:0/22:6(4Z,7Z,10Z,13E,15E,19Z)-OH(17)); PC(16:0/22:6(4Z,7Z,11E,13Z,15E,19Z)-2OH(10S,17)); PC(16:0/22:6(4Z,8Z,10Z,13Z,16Z,19Z)-OH(7)); PC(16:0/22:6(5Z,7Z,10Z,13Z,16Z,19Z)-OH(4)); PC(16:0/22:6(5Z,8E,10Z,13Z,15E,19Z)-2OH(7S, 17S)); PC(16:0/5-iso PGF2VI); PC(16:0/6 keto-PGF1alpha); PC(16:0/LTE4); PC(16:0/PGD1); PC(16:0/PGD2); PC(16:0/PGE1); PC(16:0/PGE2); PC(16:0/PGF1alpha); PC(16:0/PGF2alpha); PC(16:0/PGJ2); PC(16:0/TXB2); PC(16:0p/22:6); PC(16:1(9E)/0:0); PC(16:1(9Z)/17:0); PC(16:1(9Z)/18:1(12Z)-2OH(9,10)); PC(16:1(9Z)/18:1(12Z)-O(9S,10R)); PC(16:1(9Z)/18:1(9Z)-O(12,13)); PC(16:1(9Z)/18:2(10E,12Z)+=O(9)); PC(16:1(9Z)/18:2(9Z,11E)+=O(13)); PC(16:1(9Z)/18:3(10,12,15)-OH(9)); PC(16:1(9Z)/18:3(9,11,15)-OH(13)); PC(16:1(9Z)/20:3(5Z,11Z,14Z)-O(8,9)); PC(16:1(9Z)/20:3(5Z,8Z,11Z)-O(14R,15S)); PC(16:1(9Z)/20:3(5Z,8Z,14Z)-O(11S,12R)); PC(16:1(9Z)/20:3(6,8,11)-OH(5)); PC(16:1(9Z)/20:3(8Z,11Z,14Z)-2OH(5,6)); PC(16:1(9Z)/20:3(8Z,11Z,14Z)-O(5,6)); PC(16:1(9Z)/20:4(5E,8Z,12Z,14Z)-OH(11R)); PC(16:1(9Z)/20:4(5Z,7E,11Z,14Z)-OH(9)); PC(16:1(9Z)/20:4(5Z,8Z,10E,14Z)-OH(12S)); PC(16:1(9Z)/20:4(5Z,8Z,11Z,13E)+=O(15)); PC(16:1(9Z)/20:4(5Z,8Z,11Z,13E)-OH(15S)); PC(16:1(9Z)/20:4(5Z,8Z,11Z,14Z)-OH(16R)); PC(16:1(9Z)/20:4(5Z,8Z,11Z,14Z)-OH(17)); PC(16:1(9Z)/20:4(5Z,8Z,11Z,14Z)-OH(18R)); PC(16:1(9Z)/20:4(5Z,8Z,11Z,14Z)-OH(19S)); PC(16:1(9Z)/20:4(5Z,8Z,11Z,14Z)-OH(20)); PC(16:1(9Z)/20:4(6E,8Z,11Z,13E)-2OH(5S,15S)); PC(16:1(9Z)/20:4(6E,8Z,11Z,14Z)+=O(5)); PC(16:1(9Z)/20:4(6E,8Z,11Z,14Z)-OH(5S)); PC(16:1(9Z)/20:4(6Z,8E,10E,14Z)-2OH(5S,12R)); PC(16:1(9Z)/20:4(7E,9E,11Z,13E)-3OH(5S,6R,15S)); PC(16:1(9Z)/20:4(8Z,11Z,14Z,17Z)-2OH(5S,6R)); PC(16:1(9Z)/20:5(5Z,8Z,10E,14Z,17Z)-OH(12)); PC(16:1(9Z)/20:5(5Z,8Z,11Z,14Z,16E)-OH(18)); PC(16:1(9Z)/20:5(5Z,8Z,11Z,14Z,16E)-OH(18R)); PC(16:1(9Z)/20:5(6E,8Z,11Z,14Z,17Z)-OH(5)); PC(16:1(9Z)/20:5(7Z,9Z,11E,13E,17Z)-3OH(5,6,15)); PC(16:1(9Z)/22:5(4Z,7Z,10Z,13Z,19Z)-O(16,17)); PC(16:1(9Z)/22:6(4Z,7Z,10Z,12E,16Z,19Z)-OH(14)); PC(16:1(9Z)/22:6(4Z,7Z,10Z,13E,15E,19Z)-OH(17)); PC(16:1(9Z)/22:6(4Z,7Z,11E,13Z,15E,19Z)-2OH(10S,17)); PC(16:1(9Z)/22:6(4Z,8Z,10Z,13Z,16Z,19Z)-OH(7)); PC(16:1(9Z)/22:6(5Z,7Z,10Z,13Z,16Z,19Z)-OH(4)); PC(16:1(9Z)/22:6(5Z,8E,10Z,13Z,15E,19Z)-2OH(7S, 17S)); PC(16:1(9Z)/5-iso PGF2VI); PC(16:1(9Z)/6 keto-PGF1alpha); PC(16:1(9Z)/LTE4); PC(16:1(9Z)/PGD1); PC(16:1(9Z)/PGD2); PC(16:1(9Z)/PGE1); PC(16:1(9Z)/PGE2); PC(16:1(9Z)/PGF1alpha); PC(16:1(9Z)/PGF2alpha); PC(16:1(9Z)/PGJ2); PC(16:1(9Z)/TXB2); PC(17:0/18:1(12Z)-2OH(9,10)); PC(17:0/18:1(12Z)-O(9S,10R)); PC(17:0/18:1(9Z)-O(12,13)); PC(17:0/18:2(10E,12Z)+=O(9)); PC(17:0/18:2(9Z,11E)+=O(13)); PC(17:0/18:3(10,12,15)-OH(9)); PC(17:0/18:3(9,11,15)-OH(13)); PC(17:0/20:3(5Z,11Z,14Z)-O(8,9)); PC(17:0/20:3(5Z,8Z,11Z)-O(14R,15S)); PC(17:0/20:3(5Z,8Z,14Z)-O(11S,12R)); PC(17:0/20:3(6,8,11)-OH(5)); PC(17:0/20:3(8Z,11Z,14Z)-2OH(5,6)); PC(17:0/20:3(8Z,11Z,14Z)-O(5,6)); PC(17:0/20:4(5E,8Z,12Z,14Z)-OH(11R)); PC(17:0/20:4(5Z,7E,11Z,14Z)-OH(9)); PC(17:0/20:4(5Z,8Z,10E,14Z)-OH(12S)); PC(17:0/20:4(5Z,8Z,11Z,13E)+=O(15)); PC(17:0/20:4(5Z,8Z,11Z,13E)-OH(15S)); PC(17:0/20:4(5Z,8Z,11Z,14Z)-OH(16R)); PC(17:0/20:4(5Z,8Z,11Z,14Z)-OH(17)); PC(17:0/20:4(5Z,8Z,11Z,14Z)-OH(18R)); PC(17:0/20:4(5Z,8Z,11Z,14Z)-OH(19S)); PC(17:0/20:4(5Z,8Z,11Z,14Z)-OH(20)); PC(17:0/20:4(6E,8Z,11Z,13E)-2OH(5S,15S)); PC(17:0/20:4(6E,8Z,11Z,14Z)+=O(5)); PC(17:0/20:4(6E,8Z,11Z,14Z)-OH(5S)); PC(17:0/20:4(6Z,8E,10E,14Z)-2OH(5S,12R)); PC(17:0/20:4(7E,9E,11Z,13E)-3OH(5S,6R,15S)); PC(17:0/20:4(8Z,11Z,14Z,17Z)-2OH(5S,6R)); PC(17:0/20:5(5Z,8Z,10E,14Z,17Z)-OH(12)); PC(17:0/20:5(5Z,8Z,11Z,14Z,16E)-OH(18)); PC(17:0/20:5(5Z,8Z,11Z,14Z,16E)-OH(18R)); PC(17:0/20:5(6E,8Z,11Z,14Z,17Z)-OH(5)); PC(17:0/20:5(7Z,9Z,11E,13E,17Z)-3OH(5,6,15)); PC(17:0/22:5(4Z,7Z,10Z,13Z,19Z)-O(16,17)); PC(17:0/22:6(4Z,7Z,10Z,12E,16Z,19Z)-OH(14)); PC(17:0/22:6(4Z,7Z,10Z,13E,15E,19Z)-OH(17)); PC(17:0/22:6(4Z,7Z,10Z,13Z,16Z,19Z)); PC(17:0/22:6(4Z,7Z,11E,13Z,15E,19Z)-2OH(10S,17)); PC(17:0/22:6(4Z,8Z,10Z,13Z,16Z,19Z)-OH(7)); PC(17:0/22:6(5Z,7Z,10Z,13Z,16Z,19Z)-OH(4)); PC(17:0/22:6(5Z,8E,10Z,13Z,15E,19Z)-2OH(7S, 17S)); PC(17:0/5-iso PGF2VI); PC(17:0/6 keto-PGF1alpha); PC(17:0/LTE4); PC(17:0/PGD1); PC(17:0/PGD2); PC(17:0/PGE1); PC(17:0/PGE2); PC(17:0/PGF1alpha); PC(17:0/PGF2alpha); PC(17:0/PGJ2); PC(17:0/TXB2); PC(17:2(9Z,12Z)/0:0); PC(17:2(9Z,12Z)/22:4(7Z,10Z,13Z,16Z)); PC(18:0/18:1(12Z)-2OH(9,10)); PC(18:0/18:1(12Z)-O(9S,10R)); PC(18:0/18:1(9Z)-O(12,13)); PC(18:0/18:2(10E,12Z)+=O(9)); PC(18:0/18:2(9Z,11E)+=O(13)); PC(18:0/18:3(10,12,15)-OH(9)); PC(18:0/18:3(9,11,15)-OH(13)); PC(18:0/20:3(5Z,11Z,14Z)-O(8,9)); PC(18:0/20:3(5Z,8Z,11Z)-O(14R,15S)); PC(18:0/20:3(5Z,8Z,14Z)-O(11S,12R)); PC(18:0/20:3(6,8,11)-OH(5)); PC(18:0/20:3(8Z,11Z,14Z)-2OH(5,6)); PC(18:0/20:3(8Z,11Z,14Z)-O(5,6)); PC(18:0/20:4(5E,8Z,12Z,14Z)-OH(11R)); PC(18:0/20:4(5Z,7E,11Z,14Z)-OH(9)); PC(18:0/20:4(5Z,8Z,10E,14Z)-OH(12S)); PC(18:0/20:4(5Z,8Z,11Z,13E)+=O(15)); PC(18:0/20:4(5Z,8Z,11Z,13E)-OH(15S)); PC(18:0/20:4(5Z,8Z,11Z,14Z)-OH(16R)); PC(18:0/20:4(5Z,8Z,11Z,14Z)-OH(17)); PC(18:0/20:4(5Z,8Z,11Z,14Z)-OH(18R)); PC(18:0/20:4(5Z,8Z,11Z,14Z)-OH(19S)); PC(18:0/20:4(5Z,8Z,11Z,14Z)-OH(20)); PC(18:0/20:4(6E,8Z,11Z,13E)-2OH(5S,15S)); PC(18:0/20:4(6E,8Z,11Z,14Z)+=O(5)); PC(18:0/20:4(6E,8Z,11Z,14Z)-OH(5S)); PC(18:0/20:4(6Z,8E,10E,14Z)-2OH(5S,12R)); PC(18:0/20:4(7E,9E,11Z,13E)-3OH(5S,6R,15S)); PC(18:0/20:4(8Z,11Z,14Z,17Z)-2OH(5S,6R)); PC(18:0/20:5(5Z,8Z,10E,14Z,17Z)-OH(12)); PC(18:0/20:5(5Z,8Z,11Z,14Z,16E)-OH(18)); PC(18:0/20:5(5Z,8Z,11Z,14Z,16E)-OH(18R)); PC(18:0/20:5(6E,8Z,11Z,14Z,17Z)-OH(5)); PC(18:0/20:5(7Z,9Z,11E,13E,17Z)-3OH(5,6,15)); PC(18:0/22:5(4Z,7Z,10Z,13Z,19Z)-O(16,17)); PC(18:0/22:6(4Z,7Z,10Z,12E,16Z,19Z)-OH(14)); PC(18:0/22:6(4Z,7Z,10Z,13E,15E,19Z)-OH(17)); PC(18:0/22:6(4Z,7Z,11E,13Z,15E,19Z)-2OH(10S,17)); PC(18:0/22:6(4Z,8Z,10Z,13Z,16Z,19Z)-OH(7)); PC(18:0/22:6(5Z,7Z,10Z,13Z,16Z,19Z)-OH(4)); PC(18:0/22:6(5Z,8E,10Z,13Z,15E,19Z)-2OH(7S, 17S)); PC(18:0/5-iso PGF2VI); PC(18:0/6 keto-PGF1alpha); PC(18:0/LTE4); PC(18:0/PGD1); PC(18:0/PGD2); PC(18:0/PGE1); PC(18:0/PGE2); PC(18:0/PGF1alpha); PC(18:0/PGF2alpha); PC(18:0/PGJ2); PC(18:0/TXB2); PC(18:1(11Z)/18:1(12Z)-2OH(9,10)); PC(18:1(11Z)/18:1(12Z)-O(9S,10R)); PC(18:1(11Z)/18:1(9Z)-O(12,13)); PC(18:1(11Z)/18:2(10E,12Z)+=O(9)); PC(18:1(11Z)/18:2(9Z,11E)+=O(13)); PC(18:1(11Z)/18:3(10,12,15)-OH(9)); PC(18:1(11Z)/18:3(9,11,15)-OH(13)); PC(18:1(11Z)/20:3(5Z,11Z,14Z)-O(8,9)); PC(18:1(11Z)/20:3(5Z,8Z,11Z)-O(14R,15S)); PC(18:1(11Z)/20:3(5Z,8Z,14Z)-O(11S,12R)); PC(18:1(11Z)/20:3(6,8,11)-OH(5)); PC(18:1(11Z)/20:3(8Z,11Z,14Z)-2OH(5,6)); PC(18:1(11Z)/20:3(8Z,11Z,14Z)-O(5,6)); PC(18:1(11Z)/20:4(5E,8Z,12Z,14Z)-OH(11R)); PC(18:1(11Z)/20:4(5Z,7E,11Z,14Z)-OH(9)); PC(18:1(11Z)/20:4(5Z,8Z,10E,14Z)-OH(12S)); PC(18:1(11Z)/20:4(5Z,8Z,11Z,13E)+=O(15)); PC(18:1(11Z)/20:4(5Z,8Z,11Z,13E)-OH(15S)); PC(18:1(11Z)/20:4(5Z,8Z,11Z,14Z)-OH(16R)); PC(18:1(11Z)/20:4(5Z,8Z,11Z,14Z)-OH(17)); PC(18:1(11Z)/20:4(5Z,8Z,11Z,14Z)-OH(18R)); PC(18:1(11Z)/20:4(5Z,8Z,11Z,14Z)-OH(19S)); PC(18:1(11Z)/20:4(5Z,8Z,11Z,14Z)-OH(20)); PC(18:1(11Z)/20:4(6E,8Z,11Z,13E)-2OH(5S,15S)); PC(18:1(11Z)/20:4(6E,8Z,11Z,14Z)+=O(5)); PC(18:1(11Z)/20:4(6E,8Z,11Z,14Z)-OH(5S)); PC(18:1(11Z)/20:4(6Z,8E,10E,14Z)-2OH(5S,12R)); PC(18:1(11Z)/20:4(7E,9E,11Z,13E)-3OH(5S,6R,15S)); PC(18:1(11Z)/20:4(8Z,11Z,14Z,17Z)-2OH(5S,6R)); PC(18:1(11Z)/20:5(5Z,8Z,10E,14Z,17Z)-OH(12)); PC(18:1(11Z)/20:5(5Z,8Z,11Z,14Z,16E)-OH(18)); PC(18:1(11Z)/20:5(5Z,8Z,11Z,14Z,16E)-OH(18R)); PC(18:1(11Z)/20:5(6E,8Z,11Z,14Z,17Z)-OH(5)); PC(18:1(11Z)/20:5(7Z,9Z,11E,13E,17Z)-3OH(5,6,15)); PC(18:1(11Z)/22:5(4Z,7Z,10Z,13Z,19Z)-O(16,17)); PC(18:1(11Z)/22:6(4Z,7Z,10Z,12E,16Z,19Z)-OH(14)); PC(18:1(11Z)/22:6(4Z,7Z,10Z,13E,15E,19Z)-OH(17)); PC(18:1(11Z)/22:6(4Z,7Z,11E,13Z,15E,19Z)-2OH(10S,17)); PC(18:1(11Z)/22:6(4Z,8Z,10Z,13Z,16Z,19Z)-OH(7)); PC(18:1(11Z)/22:6(5Z,7Z,10Z,13Z,16Z,19Z)-OH(4)); PC(18:1(11Z)/22:6(5Z,8E,10Z,13Z,15E,19Z)-2OH(7S, 17S)); PC(18:1(11Z)/5-iso PGF2VI); PC(18:1(11Z)/6 keto-PGF1alpha); PC(18:1(11Z)/LTE4); PC(18:1(11Z)/PGD1); PC(18:1(11Z)/PGD2); PC(18:1(11Z)/PGE1); PC(18:1(11Z)/PGE2); PC(18:1(11Z)/PGF1alpha); PC(18:1(11Z)/PGF2alpha); PC(18:1(11Z)/PGJ2); PC(18:1(11Z)/TXB2); PC(18:1(12Z)-2OH(9,10)/14:0); PC(18:1(12Z)-2OH(9,10)/14:1(9Z)); PC(18:1(12Z)-2OH(9,10)/15:0); PC(18:1(12Z)-2OH(9,10)/16:0); PC(18:1(12Z)-2OH(9,10)/16:1(9Z)); PC(18:1(12Z)-2OH(9,10)/17:0); PC(18:1(12Z)-2OH(9,10)/18:0); PC(18:1(12Z)-2OH(9,10)/18:1(11Z)); PC(18:1(12Z)-2OH(9,10)/18:1(9Z)); PC(18:1(12Z)-2OH(9,10)/18:2(9Z,12Z)); PC(18:1(12Z)-2OH(9,10)/18:3(6Z,9Z,12Z)); PC(18:1(12Z)-2OH(9,10)/18:3(9Z,12Z,15Z)); PC(18:1(12Z)-2OH(9,10)/18:4(6Z,9Z,12Z,15Z)); PC(18:1(12Z)-2OH(9,10)/20:0); PC(18:1(12Z)-2OH(9,10)/20:1(11Z)); PC(18:1(12Z)-2OH(9,10)/20:2(11Z,14Z)); PC(18:1(12Z)-2OH(9,10)/20:3(5Z,8Z,11Z)); PC(18:1(12Z)-2OH(9,10)/20:3(8Z,11Z,14Z)); PC(18:1(12Z)-2OH(9,10)/20:4(5Z,8Z,11Z,14Z)); PC(18:1(12Z)-2OH(9,10)/20:4(8Z,11Z,14Z,17Z)); PC(18:1(12Z)-2OH(9,10)/20:5(5Z,8Z,11Z,14Z,17Z)); PC(18:1(12Z)-2OH(9,10)/22:0); PC(18:1(12Z)-2OH(9,10)/22:1(13Z)); PC(18:1(12Z)-2OH(9,10)/22:2(13Z,16Z)); PC(18:1(12Z)-2OH(9,10)/22:3(10Z,13Z,16Z)); PC(18:1(12Z)-2OH(9,10)/22:4(7Z,10Z,13Z,16Z)); PC(18:1(12Z)-2OH(9,10)/22:5(4Z,7Z,10Z,13Z,16Z)); PC(18:1(12Z)-2OH(9,10)/22:5(7Z,10Z,13Z,16Z,19Z)); PC(18:1(12Z)-2OH(9,10)/22:6(4Z,7Z,10Z,13Z,16Z,19Z)); PC(18:1(12Z)-2OH(9,10)/24:0); PC(18:1(12Z)-2OH(9,10)/24:1(15Z)); PC(18:1(12Z)-2OH(9,10)/2:0); PC(18:1(12Z)-2OH(9,10)/DiMe(11,3)); PC(18:1(12Z)-2OH(9,10)/DiMe(11,5)); PC(18:1(12Z)-2OH(9,10)/DiMe(13,5)); PC(18:1(12Z)-2OH(9,10)/DiMe(9,3)); PC(18:1(12Z)-2OH(9,10)/DiMe(9,5)); PC(18:1(12Z)-2OH(9,10)/P-16:0); PC(18:1(12Z)-2OH(9,10)/P-18:0); PC(18:1(12Z)-2OH(9,10)/P-18:1(11Z)); PC(18:1(12Z)-2OH(9,10)/P-18:1(9Z)); PC(18:1(12Z)-O(9S,10R)/14:0); PC(18:1(12Z)-O(9S,10R)/14:1(9Z)); PC(18:1(12Z)-O(9S,10R)/15:0); PC(18:1(12Z)-O(9S,10R)/16:0); PC(18:1(12Z)-O(9S,10R)/16:1(9Z)); PC(18:1(12Z)-O(9S,10R)/17:0); PC(18:1(12Z)-O(9S,10R)/18:0); PC(18:1(12Z)-O(9S,10R)/18:1(11Z)); PC(18:1(12Z)-O(9S,10R)/18:1(9Z)); PC(18:1(12Z)-O(9S,10R)/18:2(9Z,12Z)); PC(18:1(12Z)-O(9S,10R)/18:3(6Z,9Z,12Z)); PC(18:1(12Z)-O(9S,10R)/18:3(9Z,12Z,15Z)); PC(18:1(12Z)-O(9S,10R)/18:4(6Z,9Z,12Z,15Z)); PC(18:1(12Z)-O(9S,10R)/20:0); PC(18:1(12Z)-O(9S,10R)/20:1(11Z)); PC(18:1(12Z)-O(9S,10R)/20:2(11Z,14Z)); PC(18:1(12Z)-O(9S,10R)/20:3(5Z,8Z,11Z)); PC(18:1(12Z)-O(9S,10R)/20:3(8Z,11Z,14Z)); PC(18:1(12Z)-O(9S,10R)/20:4(5Z,8Z,11Z,14Z)); PC(18:1(12Z)-O(9S,10R)/20:4(8Z,11Z,14Z,17Z)); PC(18:1(12Z)-O(9S,10R)/20:5(5Z,8Z,11Z,14Z,17Z)); PC(18:1(12Z)-O(9S,10R)/22:0); PC(18:1(12Z)-O(9S,10R)/22:1(13Z)); PC(18:1(12Z)-O(9S,10R)/22:2(13Z,16Z)); PC(18:1(12Z)-O(9S,10R)/22:3(10Z,13Z,16Z)); PC(18:1(12Z)-O(9S,10R)/22:4(7Z,10Z,13Z,16Z)); PC(18:1(12Z)-O(9S,10R)/22:5(4Z,7Z,10Z,13Z,16Z)); PC(18:1(12Z)-O(9S,10R)/22:5(7Z,10Z,13Z,16Z,19Z)); PC(18:1(12Z)-O(9S,10R)/22:6(4Z,7Z,10Z,13Z,16Z,19Z)); PC(18:1(12Z)-O(9S,10R)/24:0); PC(18:1(12Z)-O(9S,10R)/24:1(15Z)); PC(18:1(12Z)-O(9S,10R)/2:0); PC(18:1(12Z)-O(9S,10R)/DiMe(11,3)); PC(18:1(12Z)-O(9S,10R)/DiMe(11,5)); PC(18:1(12Z)-O(9S,10R)/DiMe(13,5)); PC(18:1(12Z)-O(9S,10R)/DiMe(9,3)); PC(18:1(12Z)-O(9S,10R)/DiMe(9,5)); PC(18:1(12Z)-O(9S,10R)/P-16:0); PC(18:1(12Z)-O(9S,10R)/P-18:0); PC(18:1(12Z)-O(9S,10R)/P-18:1(11Z)); PC(18:1(12Z)-O(9S,10R)/P-18:1(9Z)); PC(18:1(6Z)/0:0); PC(18:1(9Z)-O(12,13)/14:0); PC(18:1(9Z)-O(12,13)/14:1(9Z)); PC(18:1(9Z)-O(12,13)/15:0); PC(18:1(9Z)-O(12,13)/16:0); PC(18:1(9Z)-O(12,13)/16:1(9Z)); PC(18:1(9Z)-O(12,13)/17:0); PC(18:1(9Z)-O(12,13)/18:0); PC(18:1(9Z)-O(12,13)/18:1(11Z)); PC(18:1(9Z)-O(12,13)/18:1(9Z)); PC(18:1(9Z)-O(12,13)/18:2(9Z,12Z)); PC(18:1(9Z)-O(12,13)/18:3(6Z,9Z,12Z)); PC(18:1(9Z)-O(12,13)/18:3(9Z,12Z,15Z)); PC(18:1(9Z)-O(12,13)/18:4(6Z,9Z,12Z,15Z)); PC(18:1(9Z)-O(12,13)/20:0); PC(18:1(9Z)-O(12,13)/20:1(11Z)); PC(18:1(9Z)-O(12,13)/20:2(11Z,14Z)); PC(18:1(9Z)-O(12,13)/20:3(5Z,8Z,11Z)); PC(18:1(9Z)-O(12,13)/20:3(8Z,11Z,14Z)); PC(18:1(9Z)-O(12,13)/20:4(5Z,8Z,11Z,14Z)); PC(18:1(9Z)-O(12,13)/20:4(8Z,11Z,14Z,17Z)); PC(18:1(9Z)-O(12,13)/20:5(5Z,8Z,11Z,14Z,17Z)); PC(18:1(9Z)-O(12,13)/22:0); PC(18:1(9Z)-O(12,13)/22:1(13Z)); PC(18:1(9Z)-O(12,13)/22:2(13Z,16Z)); PC(18:1(9Z)-O(12,13)/22:3(10Z,13Z,16Z)); PC(18:1(9Z)-O(12,13)/22:4(7Z,10Z,13Z,16Z)); PC(18:1(9Z)-O(12,13)/22:5(4Z,7Z,10Z,13Z,16Z)); PC(18:1(9Z)-O(12,13)/22:5(7Z,10Z,13Z,16Z,19Z)); PC(18:1(9Z)-O(12,13)/22:6(4Z,7Z,10Z,13Z,16Z,19Z)); PC(18:1(9Z)-O(12,13)/24:0); PC(18:1(9Z)-O(12,13)/24:1(15Z)); PC(18:1(9Z)-O(12,13)/2:0); PC(18:1(9Z)-O(12,13)/DiMe(11,3)); PC(18:1(9Z)-O(12,13)/DiMe(11,5)); PC(18:1(9Z)-O(12,13)/DiMe(13,5)); PC(18:1(9Z)-O(12,13)/DiMe(9,3)); PC(18:1(9Z)-O(12,13)/DiMe(9,5)); PC(18:1(9Z)-O(12,13)/P-16:0); PC(18:1(9Z)-O(12,13)/P-18:0); PC(18:1(9Z)-O(12,13)/P-18:1(11Z)); PC(18:1(9Z)-O(12,13)/P-18:1(9Z)); PC(18:1(9Z)/17:0); PC(18:1(9Z)/18:1(12Z)-2OH(9,10)); PC(18:1(9Z)/18:1(12Z)-O(9S,10R)); PC(18:1(9Z)/18:1(9Z)-O(12,13)); PC(18:1(9Z)/18:2(10E,12Z)+=O(9)); PC(18:1(9Z)/18:2(6Z,9Z)); PC(18:1(9Z)/18:2(9Z,11E)+=O(13)); PC(18:1(9Z)/18:3(10,12,15)-OH(9)); PC(18:1(9Z)/18:3(9,11,15)-OH(13)); PC(18:1(9Z)/20:3(5Z,11Z,14Z)-O(8,9)); PC(18:1(9Z)/20:3(5Z,8Z,11Z)-O(14R,15S)); PC(18:1(9Z)/20:3(5Z,8Z,14Z)-O(11S,12R)); PC(18:1(9Z)/20:3(6,8,11)-OH(5)); PC(18:1(9Z)/20:3(8Z,11Z,14Z)-2OH(5,6)); PC(18:1(9Z)/20:3(8Z,11Z,14Z)-O(5,6)); PC(18:1(9Z)/20:4(5E,8Z,12Z,14Z)-OH(11R)); PC(18:1(9Z)/20:4(5Z,7E,11Z,14Z)-OH(9)); PC(18:1(9Z)/20:4(5Z,8Z,10E,14Z)-OH(12S)); PC(18:1(9Z)/20:4(5Z,8Z,11Z,13E)+=O(15)); PC(18:1(9Z)/20:4(5Z,8Z,11Z,13E)-OH(15S)); PC(18:1(9Z)/20:4(5Z,8Z,11Z,14Z)-OH(16R)); PC(18:1(9Z)/20:4(5Z,8Z,11Z,14Z)-OH(17)); PC(18:1(9Z)/20:4(5Z,8Z,11Z,14Z)-OH(18R)); PC(18:1(9Z)/20:4(5Z,8Z,11Z,14Z)-OH(19S)); PC(18:1(9Z)/20:4(5Z,8Z,11Z,14Z)-OH(20)); PC(18:1(9Z)/20:4(6E,8Z,11Z,13E)-2OH(5S,15S)); PC(18:1(9Z)/20:4(6E,8Z,11Z,14Z)+=O(5)); PC(18:1(9Z)/20:4(6E,8Z,11Z,14Z)-OH(5S)); PC(18:1(9Z)/20:4(6Z,8E,10E,14Z)-2OH(5S,12R)); PC(18:1(9Z)/20:4(7E,9E,11Z,13E)-3OH(5S,6R,15S)); PC(18:1(9Z)/20:4(8Z,11Z,14Z,17Z)-2OH(5S,6R)); PC(18:1(9Z)/20:5(5Z,8Z,10E,14Z,17Z)-OH(12)); PC(18:1(9Z)/20:5(5Z,8Z,11Z,14Z,16E)-OH(18)); PC(18:1(9Z)/20:5(5Z,8Z,11Z,14Z,16E)-OH(18R)); PC(18:1(9Z)/20:5(6E,8Z,11Z,14Z,17Z)-OH(5)); PC(18:1(9Z)/20:5(7Z,9Z,11E,13E,17Z)-3OH(5,6,15)); PC(18:1(9Z)/22:5(4Z,7Z,10Z,13Z,19Z)-O(16,17)); PC(18:1(9Z)/22:6(4Z,7Z,10Z,12E,16Z,19Z)-OH(14)); PC(18:1(9Z)/22:6(4Z,7Z,10Z,13E,15E,19Z)-OH(17)); PC(18:1(9Z)/22:6(4Z,7Z,11E,13Z,15E,19Z)-2OH(10S,17)); PC(18:1(9Z)/22:6(4Z,8Z,10Z,13Z,16Z,19Z)-OH(7)); PC(18:1(9Z)/22:6(5Z,7Z,10Z,13Z,16Z,19Z)-OH(4)); PC(18:1(9Z)/22:6(5Z,8E,10Z,13Z,15E,19Z)-2OH(7S, 17S)); PC(18:1(9Z)/5-iso PGF2VI); PC(18:1(9Z)/6 keto-PGF1alpha); PC(18:1(9Z)/LTE4); PC(18:1(9Z)/PGD1); PC(18:1(9Z)/PGD2); PC(18:1(9Z)/PGE1); PC(18:1(9Z)/PGE2); PC(18:1(9Z)/PGF1alpha); PC(18:1(9Z)/PGF2alpha); PC(18:1(9Z)/PGJ2); PC(18:1(9Z)/TXB2); PC(18:2(10E,12Z)+=O(9)/14:0); PC(18:2(10E,12Z)+=O(9)/14:1(9Z)); PC(18:2(10E,12Z)+=O(9)/15:0); PC(18:2(10E,12Z)+=O(9)/16:0); PC(18:2(10E,12Z)+=O(9)/16:1(9Z)); PC(18:2(10E,12Z)+=O(9)/17:0); PC(18:2(10E,12Z)+=O(9)/18:0); PC(18:2(10E,12Z)+=O(9)/18:1(11Z)); PC(18:2(10E,12Z)+=O(9)/18:1(9Z)); PC(18:2(10E,12Z)+=O(9)/18:2(9Z,12Z)); PC(18:2(10E,12Z)+=O(9)/18:3(6Z,9Z,12Z)); PC(18:2(10E,12Z)+=O(9)/18:3(9Z,12Z,15Z)); PC(18:2(10E,12Z)+=O(9)/18:4(6Z,9Z,12Z,15Z)); PC(18:2(10E,12Z)+=O(9)/20:0); PC(18:2(10E,12Z)+=O(9)/20:1(11Z)); PC(18:2(10E,12Z)+=O(9)/20:2(11Z,14Z)); PC(18:2(10E,12Z)+=O(9)/20:3(5Z,8Z,11Z)); PC(18:2(10E,12Z)+=O(9)/20:3(8Z,11Z,14Z)); PC(18:2(10E,12Z)+=O(9)/20:4(5Z,8Z,11Z,14Z)); PC(18:2(10E,12Z)+=O(9)/20:4(8Z,11Z,14Z,17Z)); PC(18:2(10E,12Z)+=O(9)/20:5(5Z,8Z,11Z,14Z,17Z)); PC(18:2(10E,12Z)+=O(9)/22:0); PC(18:2(10E,12Z)+=O(9)/22:1(13Z)); PC(18:2(10E,12Z)+=O(9)/22:2(13Z,16Z)); PC(18:2(10E,12Z)+=O(9)/22:3(10Z,13Z,16Z)); PC(18:2(10E,12Z)+=O(9)/22:4(7Z,10Z,13Z,16Z)); PC(18:2(10E,12Z)+=O(9)/22:5(4Z,7Z,10Z,13Z,16Z)); PC(18:2(10E,12Z)+=O(9)/22:5(7Z,10Z,13Z,16Z,19Z)); PC(18:2(10E,12Z)+=O(9)/22:6(4Z,7Z,10Z,13Z,16Z,19Z)); PC(18:2(10E,12Z)+=O(9)/24:0); PC(18:2(10E,12Z)+=O(9)/24:1(15Z)); PC(18:2(10E,12Z)+=O(9)/2:0); PC(18:2(10E,12Z)+=O(9)/DiMe(11,3)); PC(18:2(10E,12Z)+=O(9)/DiMe(11,5)); PC(18:2(10E,12Z)+=O(9)/DiMe(13,5)); PC(18:2(10E,12Z)+=O(9)/DiMe(9,3)); PC(18:2(10E,12Z)+=O(9)/DiMe(9,5)); PC(18:2(10E,12Z)+=O(9)/P-16:0); PC(18:2(10E,12Z)+=O(9)/P-18:0); PC(18:2(10E,12Z)+=O(9)/P-18:1(11Z)); PC(18:2(10E,12Z)+=O(9)/P-18:1(9Z)); PC(18:2(9Z,11E)+=O(13)/14:0); PC(18:2(9Z,11E)+=O(13)/14:1(9Z)); PC(18:2(9Z,11E)+=O(13)/15:0); PC(18:2(9Z,11E)+=O(13)/16:0); PC(18:2(9Z,11E)+=O(13)/16:1(9Z)); PC(18:2(9Z,11E)+=O(13)/17:0); PC(18:2(9Z,11E)+=O(13)/18:0); PC(18:2(9Z,11E)+=O(13)/18:1(11Z)); PC(18:2(9Z,11E)+=O(13)/18:1(9Z)); PC(18:2(9Z,11E)+=O(13)/18:2(9Z,12Z)); PC(18:2(9Z,11E)+=O(13)/18:3(6Z,9Z,12Z)); PC(18:2(9Z,11E)+=O(13)/18:3(9Z,12Z,15Z)); PC(18:2(9Z,11E)+=O(13)/18:4(6Z,9Z,12Z,15Z)); PC(18:2(9Z,11E)+=O(13)/20:0); PC(18:2(9Z,11E)+=O(13)/20:1(11Z)); PC(18:2(9Z,11E)+=O(13)/20:2(11Z,14Z)); PC(18:2(9Z,11E)+=O(13)/20:3(5Z,8Z,11Z)); PC(18:2(9Z,11E)+=O(13)/20:3(8Z,11Z,14Z)); PC(18:2(9Z,11E)+=O(13)/20:4(5Z,8Z,11Z,14Z)); PC(18:2(9Z,11E)+=O(13)/20:4(8Z,11Z,14Z,17Z)); PC(18:2(9Z,11E)+=O(13)/20:5(5Z,8Z,11Z,14Z,17Z)); PC(18:2(9Z,11E)+=O(13)/22:0); PC(18:2(9Z,11E)+=O(13)/22:1(13Z)); PC(18:2(9Z,11E)+=O(13)/22:2(13Z,16Z))